cytokinin biosynthesis in an organism or community that the file does not name
Subsystem of Model Exported from COBRA Toolbox (emilpaulitz/PCM), a genome-scale metabolic model of an organism or community that the file does not name. It holds 4 reactions.

1. 2-isopentenyl-diphosphate:AMP delta2-isopentenyltransferase, EC 2.5.1.27
   Adenosine 5-monophosphate + 2 H+, proton + Dimethylallyl_diphosphate → Diphosphate, Pyrophosphate + N6-Prenyladenosine 5'-phosphate  (chloroplast)

2. isopentenyladenosine-5'-monophosphate,NADPH---hemoprotein reductase:oxygen oxidoreductase (trans-zeatin-riboside-monophosphate-forming), EC 1.14.13.-
   O2, oxygen + H+, proton + [Reduced NADPH---hemoprotein reductase] + N6-Prenyladenosine 5'-phosphate ⇌ H2O, water + [Oxidized NADPH---hemoprotein reductase] + trans-Zeatin riboside monophosphate  (chloroplast)

3. trans-Zeatin riboside monophosphate dephosphorylation
   H2O, water + trans-Zeatin riboside monophosphate ⇌ Orthophosphate + 2 H+, proton + trans-Zeatin riboside  (chloroplast)

4. trans-zeatin riboside transporter, precursor for zeatin/cytokininin production
   trans-Zeatin riboside [chloroplast] → trans-Zeatin riboside [cytosol]